Pathway: Carbon metabolism - Carnobacterium sp. 17-4
KEGG pathway crn01200
Organism: Carnobacterium sp. 17-4 (Prokaryotes > Bacteria > Bacilli > Carnobacterium)
Genes are placed on KEGG's reference pathway by orthology. The organism may not use every step.
Class: Pathway map

Glycolysis (Embden-Meyerhof pathway), glucose => pyruvate (module M00001, complete in this genome)
1) alpha-D-Glucose => alpha-D-Glucose 6-phosphate. ATP + alpha-D-Glucose <=> ADP + alpha-D-Glucose 6-phosphate (R01786, EC 2.7.1.2). Catalysed by glucokinase: glcK (CAR_c13200).
2) alpha-D-Glucose 6-phosphate <=> D-Fructose 6-phosphate (R13199, EC 5.3.1.9). Catalysed by glucose-6-phosphate isomerase: pgi (CAR_c05360).
3) D-Fructose 6-phosphate => D-Fructose 1,6-bisphosphate. ATP + D-Fructose 6-phosphate <=> ADP + D-Fructose 1,6-bisphosphate (R00756, EC 2.7.1.11). Catalysed by 6-phosphofructokinase 1: pfkA (CAR_c10100).
4) D-Fructose 1,6-bisphosphate <=> Glycerone phosphate + D-Glyceraldehyde 3-phosphate (R01068, EC 4.1.2.13). Catalysed by fructose-bisphosphate aldolase, class I: fda (CAR_c20700); fructose-bisphosphate aldolase, class II: fba (CAR_50p060).
5) Glycerone phosphate <=> D-Glyceraldehyde 3-phosphate. D-Glyceraldehyde 3-phosphate <=> Glycerone phosphate (R01015, EC 5.3.1.1). Catalysed by triosephosphate isomerase (TIM): tpiA (CAR_c04020).
6) D-Glyceraldehyde 3-phosphate <=> 3-Phospho-D-glyceroyl phosphate. D-Glyceraldehyde 3-phosphate + Orthophosphate + NAD+ <=> 3-Phospho-D-glyceroyl phosphate + NADH + H+ (R01061, EC 1.2.1.12). Catalysed by glyceraldehyde 3-phosphate dehydrogenase (phosphorylating): gapA (CAR_c04000).
7) 3-Phospho-D-glyceroyl phosphate <=> 3-Phospho-D-glycerate. ATP + 3-Phospho-D-glycerate <=> ADP + 3-Phospho-D-glyceroyl phosphate (R01512, EC 2.7.2.3). Catalysed by phosphoglycerate kinase: pgk (CAR_c04010).
8) 3-Phospho-D-glycerate <=> 2-Phospho-D-glycerate. 2-Phospho-D-glycerate <=> 3-Phospho-D-glycerate (R01518, EC 5.4.2.11, 5.4.2.12). Catalysed by 2,3-bisphosphoglycerate-dependent phosphoglycerate mutase: gpmA2 (CAR_c18220), CAR_c22170; 2,3-bisphosphoglycerate-independent phosphoglycerate mutase: gpm1 (CAR_c04030).
9) 2-Phospho-D-glycerate <=> Phosphoenolpyruvate. 2-Phospho-D-glycerate <=> Phosphoenolpyruvate + H2O (R00658, EC 4.2.1.11). Catalysed by enolase 1/2/3: eno (CAR_c04040).
10) Phosphoenolpyruvate => Pyruvate. ATP + Pyruvate <=> ADP + Phosphoenolpyruvate (R00200, EC 2.7.1.40). Catalysed by pyruvate kinase: pyk (CAR_c10110).

Pentose phosphate pathway, oxidative phase, glucose-6P => ribulose-5P (module M00006, complete in this genome)
1) beta-D-Glucose 6-phosphate => D-Glucono-1,5-lactone 6-phosphate. beta-D-Glucose 6-phosphate + NADP+ <=> D-Glucono-1,5-lactone 6-phosphate + NADPH + H+ (R02736, EC 1.1.1.363, 1.1.1.49). Catalysed by glucose-6-phosphate 1-dehydrogenase: zwf (CAR_c13350). Alternatively: beta-D-Glucose 6-phosphate + NAD+ <=> D-Glucono-1,5-lactone 6-phosphate + NADH + H+ (R10907, EC 1.1.1.363). Catalysed by glucose-6-phosphate 1-dehydrogenase: zwf.
2) D-Glucono-1,5-lactone 6-phosphate => 6-Phospho-D-gluconate. D-Glucono-1,5-lactone 6-phosphate + H2O <=> 6-Phospho-D-gluconate (R02035, EC 3.1.1.31). Catalysed by 6-phosphogluconolactonase: ykgB (CAR_c17210).
3) 6-Phospho-D-gluconate => D-Ribulose 5-phosphate. 6-Phospho-D-gluconate + NADP+ <=> D-Ribulose 5-phosphate + CO2 + NADPH + H+ (R01528, EC 1.1.1.44). Catalysed by 6-phosphogluconate dehydrogenase: yqjI (CAR_c06680), yqeC (CAR_c20750). Alternatively: 6-Phospho-D-gluconate + NAD+ <=> D-Ribulose 5-phosphate + CO2 + NADH + H+ (R10221, EC 1.1.1.343). Catalysed by 6-phosphogluconate dehydrogenase: yqjI, yqeC.

Pentose phosphate pathway, non-oxidative phase, fructose-6P => ribose-5P (module M00007, complete in this genome)
1) D-Fructose 6-phosphate + D-Glyceraldehyde 3-phosphate <=> D-Erythrose 4-phosphate + D-Xylulose 5-phosphate (R01067, EC 2.2.1.1). Catalysed by transketolase: tkt (CAR_c10690).
2) D-Erythrose 4-phosphate + D-Fructose 6-phosphate <=> Sedoheptulose 7-phosphate + D-Glyceraldehyde 3-phosphate. Reaction R08575. No gene is listed for this step.
3) Sedoheptulose 7-phosphate + D-Glyceraldehyde 3-phosphate <=> D-Ribose 5-phosphate + D-Xylulose 5-phosphate (R01641, EC 2.2.1.1). Catalysed by transketolase: tkt.
4) D-Xylulose 5-phosphate <=> D-Ribulose 5-phosphate. D-Ribulose 5-phosphate <=> D-Xylulose 5-phosphate (R01529, EC 5.1.3.1). Catalysed by ribulose-phosphate 3-epimerase: rpe1 (CAR_c09800), rpe2 (CAR_c14930).
5) D-Ribulose 5-phosphate <=> D-Ribose 5-phosphate. D-Ribose 5-phosphate <=> D-Ribulose 5-phosphate (R01056, EC 5.3.1.6). Catalysed by ribose 5-phosphate isomerase A: rpiA (CAR_c18530); ribose 5-phosphate isomerase B: ywlF (CAR_c14920).

Glycine cleavage system (module M00621, complete in this genome)
1) Glycine + Lipoylprotein <=> [Protein]-S8-aminomethyldihydrolipoyllysine + CO2 (R03425, EC 1.4.4.2). Catalysed by glycine cleavage system P protein (glycine dehydrogenase) subunit 1: gcvPA (CAR_c17600); glycine cleavage system P protein (glycine dehydrogenase) subunit 2: gcvPB (CAR_c17590).
2) [Protein]-S8-aminomethyldihydrolipoyllysine + Tetrahydrofolate <=> Dihydrolipoylprotein + 5,10-Methylenetetrahydrofolate + Ammonia (R04125, EC 2.1.2.10). Catalysed by glycine cleavage system T protein (aminomethyltransferase): gcvT (CAR_c17620).
3) Dihydrolipoylprotein => Lipoylprotein. Dihydrolipoylprotein + NAD+ <=> Lipoylprotein + NADH + H+ (R03815, EC 1.8.1.4). Catalysed by dihydrolipoyl dehydrogenase: pdhD1 (CAR_c09210), pdhD2 (CAR_c14250).
4) From the substrate of step 2: Glycine + Tetrahydrofolate => Ammonia + 5,10-Methylenetetrahydrofolate. Glycine + Tetrahydrofolate + NAD+ <=> 5,10-Methylenetetrahydrofolate + Ammonia + CO2 + NADH + H+ (R01221, EC 1.4.1.27). Catalysed by glycine cleavage system P protein (glycine dehydrogenase) subunit 1: gcvPA; glycine cleavage system P protein (glycine dehydrogenase) subunit 2: gcvPB; dihydrolipoyl dehydrogenase: pdhD1, pdhD2; glycine cleavage system T protein (aminomethyltransferase): gcvT.

Cysteine biosynthesis, serine => cysteine (module M00021, complete in this genome)
1) L-Serine => O-Acetyl-L-serine. L-Serine + Acetyl-CoA <=> O-Acetyl-L-serine + CoA (R00586, EC 2.3.1.30). Catalysed by serine O-acetyltransferase: cysE (CAR_c24770).
2) O-Acetyl-L-serine + Hydrogen sulfide => L-Cysteine. O-Acetyl-L-serine + Hydrogen sulfide <=> L-Cysteine + Acetate (R00897, EC 2.5.1.47). Catalysed by cysteine synthase: cysK (CAR_c02000).

Phosphate acetyltransferase-acetate kinase pathway, acetyl-CoA => acetate (module M00579, complete in this genome)
1) Acetyl-CoA <=> Acetyl phosphate. Acetyl-CoA + Orthophosphate <=> CoA + Acetyl phosphate (R00230, EC 2.3.1.8). Catalysed by phosphate acetyltransferase: pta (CAR_c18710).
2) Acetyl phosphate <=> Acetate. ATP + Acetate <=> ADP + Acetyl phosphate (R00315, EC 2.7.2.1). Catalysed by acetate kinase: ackA (CAR_c08550).

Semi-phosphorylative Entner-Doudoroff pathway, gluconate => glycerate-3P (module M00308, partly present)
1) D-Gluconic acid => 2-Dehydro-3-deoxy-D-gluconate. Reaction R01538. No gene is listed for this step.
2) 2-Dehydro-3-deoxy-D-gluconate => 2-Dehydro-3-deoxy-6-phospho-D-gluconate. ATP + 2-Dehydro-3-deoxy-D-gluconate <=> ADP + 2-Dehydro-3-deoxy-6-phospho-D-gluconate (R01541, EC 2.7.1.45). Catalysed by 2-dehydro-3-deoxygluconokinase: kdgK1 (CAR_c14970), kdgK2 (CAR_c20920), CAR_c23560.
3) 2-Dehydro-3-deoxy-6-phospho-D-gluconate <=> D-Glyceraldehyde 3-phosphate + Pyruvate (R05605, EC 4.1.2.14). Catalysed by 2-dehydro-3-deoxyphosphogluconate aldolase / (4S)-4-hydroxy-2-oxoglutarate aldolase: kdgA1 (CAR_c14980), CAR_c20890, kdgA2 (CAR_c23550).
4) D-Glyceraldehyde 3-phosphate <=> 3-Phospho-D-glyceroyl phosphate. Reaction R01061 (gapA), as in step 6 of module M00001.
5) 3-Phospho-D-glyceroyl phosphate <=> 3-Phospho-D-glycerate. Reaction R01512 (pgk), as in step 7 of module M00001.

Serine biosynthesis, glycerate-3P => serine (module M00020, partly present)
1) 3-Phospho-D-glycerate => 3-Phosphonooxypyruvate. 3-Phospho-D-glycerate + NAD+ <=> 3-Phosphonooxypyruvate + NADH + H+ (R01513, EC 1.1.1.95). Catalysed by D-3-phosphoglycerate dehydrogenase / 2-oxoglutarate reductase: serA (CAR_c04080).
2) 3-Phosphonooxypyruvate => O-Phospho-L-serine. O-Phospho-L-serine + 2-Oxoglutarate <=> 3-Phosphonooxypyruvate + L-Glutamate (R04173, EC 2.6.1.52). Catalysed by phosphoserine aminotransferase: serC (CAR_c04070).
3) O-Phospho-L-serine => L-Serine. Reaction R00582. No gene is listed for this step.

Further reactions
  Acetyl-CoA => Malonyl-CoA. ATP + Acetyl-CoA + HCO3- <=> ADP + Orthophosphate + Malonyl-CoA (R00742, EC 6.4.1.2). Catalysed by acetyl-CoA carboxylase, biotin carboxylase subunit: accC (CAR_c12830); acetyl-CoA carboxylase carboxyl transferase subunit alpha: accA (CAR_c12810); acetyl-CoA carboxylase carboxyl transferase subunit beta: accD (CAR_c12820); acetyl-CoA carboxylase biotin carboxyl carrier protein: accB (CAR_c12850).
  Crotonoyl-CoA <=> (S)-3-Hydroxybutanoyl-CoA. (S)-3-Hydroxybutanoyl-CoA <=> Crotonoyl-CoA + H2O (R03026, EC 4.2.1.150). Catalysed by short-chain-enoyl-CoA hydratase: crt (CAR_c21840).
  (S)-3-Hydroxybutanoyl-CoA <=> Acetoacetyl-CoA. (S)-3-Hydroxybutanoyl-CoA + NAD+ <=> Acetoacetyl-CoA + NADH + H+ (R01975, EC 1.1.1.35). Catalysed by 3-hydroxyacyl-CoA dehydrogenase: fadN (CAR_c16350).
  Acetoacetyl-CoA <=> Acetyl-CoA. 2 Acetyl-CoA <=> CoA + Acetoacetyl-CoA (R00238, EC 2.3.1.9). Catalysed by acetyl-CoA C-acetyltransferase: thlA1 (CAR_c13410), thlA2 (CAR_c21870).
  D-Erythrose 4-phosphate + Glycerone phosphate => Sedoheptulose 1,7-bisphosphate. Sedoheptulose 1,7-bisphosphate <=> Glycerone phosphate + D-Erythrose 4-phosphate (R01829, EC 4.1.2.13). Catalysed by fructose-bisphosphate aldolase, class I: fda; fructose-bisphosphate aldolase, class II: fba.
  Pyruvate => Oxaloacetate. ATP + Pyruvate + HCO3- <=> ADP + Orthophosphate + Oxaloacetate (R00344, EC 6.4.1.1). Catalysed by pyruvate carboxylase: pycA (CAR_c09270).
  Glycine => L-Serine. 5,10-Methylenetetrahydrofolate + Glycine + H2O <=> Tetrahydrofolate + L-Serine (R00945, EC 2.1.2.1). Catalysed by glycine hydroxymethyltransferase: glyA (CAR_c17040).
  (S)-Malate <=> Pyruvate. (S)-Malate + NAD+ <=> Pyruvate + CO2 + NADH + H+ (R00214, EC 1.1.1.38). Catalysed by malate dehydrogenase (oxaloacetate-decarboxylating): ytsJ (CAR_c14820).
  Formate + Tetrahydrofolate => 10-Formyltetrahydrofolate. Tetrahydrofolate + Formate + ATP <=> ADP + Orthophosphate + 10-Formyltetrahydrofolate (R00943, EC 6.3.4.3). Catalysed by formate--tetrahydrofolate ligase: fhs (CAR_c19080).
  10-Formyltetrahydrofolate => 5,10-Methenyltetrahydrofolate. 5,10-Methenyltetrahydrofolate + H2O <=> 10-Formyltetrahydrofolate + H+ (R01655, EC 3.5.4.9). Catalysed by methylenetetrahydrofolate dehydrogenase (NADP+) / methenyltetrahydrofolate cyclohydrolase: folD (CAR_c06590).
  5,10-Methenyltetrahydrofolate => 5,10-Methylenetetrahydrofolate. 5,10-Methylenetetrahydrofolate + NADP+ <=> 5,10-Methenyltetrahydrofolate + NADPH (R01220, EC 1.5.1.5). Catalysed by methylenetetrahydrofolate dehydrogenase (NADP+) / methenyltetrahydrofolate cyclohydrolase: folD.
  Propanoyl-CoA => Propenoyl-CoA. Electron-transferring flavoprotein + Propanoyl-CoA <=> Reduced electron-transferring flavoprotein + Propenoyl-CoA (R04432, EC 1.3.8.1). Catalysed by butyryl-CoA dehydrogenase: acdA (CAR_c21860).
  D-Ribose 5-phosphate <=> 5-Phospho-alpha-D-ribose 1-diphosphate. ATP + D-Ribose 5-phosphate <=> AMP + 5-Phospho-alpha-D-ribose 1-diphosphate (R01049, EC 2.7.6.1). Catalysed by ribose-phosphate pyrophosphokinase: prs (CAR_c01850).
  Pyruvate => Acetyl-CoA. Pyruvate + CoA + NAD+ <=> Acetyl-CoA + CO2 + NADH + H+ (R00209, EC 1.2.1.104). Catalysed by pyruvate dehydrogenase E1 component subunit alpha: pdhA (CAR_c09180); pyruvate dehydrogenase E1 component subunit beta: pdhB (CAR_c09190); dihydrolipoyl dehydrogenase: pdhD1, pdhD2; pyruvate dehydrogenase E2 component (dihydrolipoyllysine-residue acetyltransferase): pdhC (CAR_c09200).
  Crotonoyl-CoA => Butanoyl-CoA. Butanoyl-CoA + NAD+ <=> Crotonoyl-CoA + NADH + H+ (R01171, EC 1.3.1.44). Catalysed by enoyl-[acyl-carrier protein] reductase / trans-2-enoyl-CoA reductase (NAD+): CAR_c00370.
  Butanoyl-CoA => Crotonoyl-CoA. Butanoyl-CoA + FAD <=> FADH2 + Crotonoyl-CoA (R01175, EC 1.3.8.1). Catalysed by butyryl-CoA dehydrogenase: acdA.
  (S)-3-Hydroxybutanoyl-CoA <=> Acetoacetyl-CoA. (S)-3-Hydroxybutanoyl-CoA + NADP+ <=> Acetoacetyl-CoA + NADPH + H+ (R01976, EC 1.1.1.157). Catalysed by 3-hydroxybutyryl-CoA dehydrogenase: mmgB (CAR_c21850).
  2-Oxoglutarate => Succinyl-CoA. 2-Oxoglutarate + CoA + NAD+ <=> Succinyl-CoA + CO2 + NADH + H+ (R08549, EC 1.2.1.105). Catalysed by dihydrolipoyl dehydrogenase: pdhD1, pdhD2.
  alpha-D-Glucose 6-phosphate <=> beta-D-Fructose 6-phosphate (R02740, EC 5.3.1.9). Catalysed by glucose-6-phosphate isomerase: pgi.
  Ammonia => Carbamoyl phosphate. ATP + Ammonia + HCO3- <=> ADP + Carbamoyl phosphate + H2O (R00150, EC 2.7.2.2). Catalysed by carbamate kinase: cpkA (CAR_c17700), arcC (CAR_c19640).
  D-Gluconic acid => 6-Phospho-D-gluconate. ATP + D-Gluconic acid <=> ADP + 6-Phospho-D-gluconate (R01737, EC 2.7.1.12). Catalysed by gluconokinase: gntK (CAR_c19320).
  Formaldehyde => Formate. S-Formylglutathione + H2O <=> Formate + Glutathione (R00527, EC 3.1.2.12). Catalysed by S-formylglutathione hydrolase: yeiG1 (CAR_c01540), yeiG2 (CAR_c23680).
  Formaldehyde => Formate. Glutathione + Formaldehyde <=> S-(Hydroxymethyl)glutathione (R06982, EC 4.4.1.22). Catalysed by S-(hydroxymethyl)glutathione synthase: gfa (CAR_c23670).
  Formaldehyde => Formate. S-(Hydroxymethyl)glutathione + NAD+ <=> S-Formylglutathione + NADH + H+ (R06983, EC 1.1.1.284). Catalysed by S-(hydroxymethyl)glutathione dehydrogenase / alcohol dehydrogenase: adhB (CAR_c01200), tdh (CAR_c01530), gutB (CAR_c23690).
  Links beta-D-Glucose and D-Glucono-1,5-lactone. beta-D-Glucose + NAD+ <=> D-Glucono-1,5-lactone + NADH + H+ (R01520, EC 1.1.1.47). Catalysed by glucose 1-dehydrogenase: gdh (CAR_c18210).
  Links beta-D-Glucose and D-Glucono-1,5-lactone. beta-D-Glucose + NADP+ <=> D-Glucono-1,5-lactone + NADPH + H+ (R01521, EC 1.1.1.47). Catalysed by glucose 1-dehydrogenase: gdh.

Modules complete in this genome
  Cysteine biosynthesis, serine => cysteine (M00021)
  Glycolysis, core module involving three-carbon compounds (M00002)
  PRPP biosynthesis, ribose-5P => PRPP (M00005)
  Pentose phosphate pathway, oxidative phase, glucose-6P => ribulose-5P (M00006)
  Glycolysis (Embden-Meyerhof pathway), glucose => pyruvate (M00001)
  Pentose phosphate pathway, non-oxidative phase, fructose-6P => ribose-5P (M00007)
  Glycine cleavage system (M00621)
  Phosphate acetyltransferase-acetate kinase pathway, acetyl-CoA => acetate (M00579)
  Pyruvate oxidation, pyruvate => acetyl-CoA (M00307)
